One subsystem of EMBL GEMs Edwardsiella anguillarum ET080813, a genome-scale metabolic model of Edwardsiella anguillarum ET080813: 122 reactions and 50 genes.
The model file names no subsystems; reactions are grouped by the subsystem or pathway that their identifiers have in BiGG, VMH, KEGG or MetaCyc, so a group may be only a fragment of its pathway.

- Acetoacetyl-ACP + H+ + NADPH <-> (3R)-3-Hydroxyacyl-[acyl-carrier protein] + NADP+ in the cytosol. 3-oxoacyl-[acyl-carrier-protein] reductase (n-C4:0) (EC 1.1.1.100), encoded by fabG.
- (3R)-3-Hydroxyacyl-[acyl-carrier protein] -> But-2-enoyl-[acyl-carrier protein] + H2O in the cytosol. 3-hydroxyacyl-[acyl-carrier-protein] dehydratase (n-C4:0) (EC 4.2.1.58), encoded by fabZ or fabA.
- But-2-enoyl-[acyl-carrier protein] + H+ + NADPH -> Butyryl-ACP (n-C4:0ACP) + NADP+ in the cytosol. Enoyl-[acyl-carrier-protein] reductase (NADPH) (n-C4:0) (EC 2.3.1.86), no gene assigned.
- Butyryl-ACP (n-C4:0ACP) + H+ + Malonyl-[acyl-carrier protein] -> 3-Oxohexanoyl-[acyl-carrier protein] + Acyl carrier protein + CO2 in the cytosol. 3-oxoacyl-[acyl-carrier-protein] synthase (n-C6:0) (EC 2.3.1.86), encoded by fabB or fabF or ETEE_RS12240 or ETEE_RS12225.
- 3-Oxohexanoyl-[acyl-carrier protein] + H+ + NADPH <-> (R)-3-Hydroxyhexanoyl-[acyl-carrier protein] + NADP+ in the cytosol. 3-oxoacyl-[acyl-carrier-protein] reductase (n-C6:0) (EC 2.3.1.86), encoded by fabG.
- (R)-3-Hydroxyhexanoyl-[acyl-carrier protein] -> H2O + Trans-Hex-2-enoyl-[acyl-carrier protein] in the cytosol. 3-hydroxyacyl-[acyl-carrier-protein] dehydratase (n-C6:0) (EC 4.2.1.59), encoded by fabZ or fabA.
- H+ + NADH + Trans-Hex-2-enoyl-[acyl-carrier protein] -> Hexanoyl-ACP (n-C6:0ACP) + NAD+ in the cytosol. Enoyl-[acyl-carrier-protein] reductase (NADH) (n-C6:0) (EC 2.3.1.-), no gene assigned.
- H+ + Hexanoyl-ACP (n-C6:0ACP) + Malonyl-[acyl-carrier protein] -> 3-Oxooctanoyl-[acyl-carrier protein] + Acyl carrier protein + CO2 in the cytosol. 3-oxoacyl-[acyl-carrier-protein] synthase (n-C8:0) (EC 2.3.1.86), encoded by fabB or fabF or ETEE_RS12240 or ETEE_RS12225.
- 3-Oxooctanoyl-[acyl-carrier protein] + H+ + NADPH <-> (R)-3-Hydroxyoctanoyl-[acyl-carrier protein] + NADP+ in the cytosol. 3-oxoacyl-[acyl-carrier-protein] reductase (n-C8:0) (EC 2.3.1.86), encoded by fabG.
- (R)-3-Hydroxyoctanoyl-[acyl-carrier protein] -> H2O + Trans-Oct-2-enoyl-[acyl-carrier protein] in the cytosol. 3-hydroxyacyl-[acyl-carrier-protein] dehydratase (n-C8:0) (EC 4.2.1.59), encoded by fabZ or fabA.
- H+ + NADH + Trans-Oct-2-enoyl-[acyl-carrier protein] -> NAD+ + Octanoyl-ACP (n-C8:0ACP) in the cytosol. Enoyl-[acyl-carrier-protein] reductase (NADH) (n-C8:0) (EC 2.3.1.-), no gene assigned.
- H+ + Malonyl-[acyl-carrier protein] + Octanoyl-ACP (n-C8:0ACP) -> 3-Oxodecanoyl-[acyl-carrier protein] + Acyl carrier protein + CO2 in the cytosol. 3-oxoacyl-[acyl-carrier-protein] synthase (n-C10:0) (EC 2.3.1.86), encoded by fabB or fabF or ETEE_RS12240 or ETEE_RS12225.
- 3-Oxodecanoyl-[acyl-carrier protein] + H+ + NADPH <-> (R)-3-Hydroxydecanoyl-[acyl-carrier protein] + NADP+ in the cytosol. 3-oxoacyl-[acyl-carrier-protein] reductase (n-C10:0) (EC 2.3.1.86), encoded by fabG.
- (R)-3-Hydroxydecanoyl-[acyl-carrier protein] -> H2O + Trans-Dec-2-enoyl-[acyl-carrier protein] in the cytosol. 3-hydroxyacyl-[acyl-carrier-protein] dehydratase (n-C10:0) (EC 4.2.1.59), encoded by fabZ or fabA.
- Trans-Dec-2-enoyl-[acyl-carrier protein] <-> Cis-dec-3-enoyl-[acyl-carrier protein] (n-C10:1) in the cytosol. Trans-2-decenoyl-ACP isomerase, encoded by fabA.
- Cis-dec-3-enoyl-[acyl-carrier protein] (n-C10:1) + H+ + Malonyl-[acyl-carrier protein] -> 3-oxo-cis-dodec-5-enoyl-[acyl-carrier protein] + Acyl carrier protein + CO2 in the cytosol. 3-oxoacyl-[acyl-carrier-protein] synthase (n-C12:1) (EC 2.3.1.41), encoded by fabB or ETEE_RS12240 or ETEE_RS12225.
- 3-oxo-cis-dodec-5-enoyl-[acyl-carrier protein] + H+ + NADPH -> (R)-3-hydroxy-cis-dodec-5-enoyl-[acyl-carrier protein] + NADP+ in the cytosol. 3-oxoacyl-[acyl-carrier-protein] reductase (n-C12:1) (EC 1.1.1.100), encoded by fabG.
- (R)-3-hydroxy-cis-dodec-5-enoyl-[acyl-carrier protein] -> H2O + Trans-3-cis-5-dodecenoyl-[acyl-carrier protein] in the cytosol. 3-hydroxyacyl-[acyl-carrier-protein] dehydratase (n-C12:1) (EC 4.2.1.61), encoded by fabZ or fabA.
- H+ + NADH + Trans-3-cis-5-dodecenoyl-[acyl-carrier protein] -> Cis-dodec-5-enoyl-[acyl-carrier protein] (n-C12:1) + NAD+ in the cytosol. Enoyl-[acyl-carrier-protein] reductase (NADH) (n-C12:1) (EC 1.3.1.9), no gene assigned.
- Cis-dodec-5-enoyl-[acyl-carrier protein] (n-C12:1) + H+ + Malonyl-[acyl-carrier protein] -> 3-oxo-cis-myristol-7-eoyl-[acyl-carrier protein] + Acyl carrier protein + CO2 in the cytosol. 3-oxoacyl-[acyl-carrier-protein] synthase (n-C14:1) (EC 2.3.1.41), encoded by fabB or ETEE_RS12240 or ETEE_RS12225.
- 3-oxo-cis-myristol-7-eoyl-[acyl-carrier protein] + H+ + NADPH -> (R)-3-hydroxy-cis-myristol-7-eoyl-[acyl-carrier protein] + NADP+ in the cytosol. 3-oxoacyl-[acyl-carrier-protein] reductase (n-C14:1) (EC 1.1.1.100), encoded by fabG.
- (R)-3-hydroxy-cis-myristol-7-eoyl-[acyl-carrier protein] -> H2O + Trans-3-cis-7-myristoleoyl-[acyl-carrier protein] in the cytosol. 3-hydroxyacyl-[acyl-carrier-protein] dehydratase (n-C14:1) (EC 4.2.1.61), encoded by fabZ or fabA.
- H+ + NADPH + Trans-3-cis-7-myristoleoyl-[acyl-carrier protein] -> NADP+ + Cis-tetradec-7-enoyl-[acyl-carrier protein] (n-C14:1) in the cytosol. Enoyl-[acyl-carrier-protein] reductase (NADPH) (n-C14:1) (EC 1.3.1.10), no gene assigned.
- H+ + Malonyl-[acyl-carrier protein] + Cis-tetradec-7-enoyl-[acyl-carrier protein] (n-C14:1) -> 3-oxo-cis-palm-9-eoyl-[acyl-carrier protein] + Acyl carrier protein + CO2 in the cytosol. 3-oxoacyl-[acyl-carrier-protein] synthase (n-C16:1) (EC 2.3.1.41), encoded by fabB or ETEE_RS12240 or ETEE_RS12225.
- 3-oxo-cis-palm-9-eoyl-[acyl-carrier protein] + H+ + NADPH -> (R)-3-hydroxy-cis-palm-9-eoyl-[acyl-carrier protein] + NADP+ in the cytosol. 3-oxoacyl-[acyl-carrier-protein] reductase (n-C16:1) (EC 1.1.1.100), encoded by fabG.
- (R)-3-hydroxy-cis-palm-9-eoyl-[acyl-carrier protein] -> H2O + Trans-3-cis-9-palmitoleoyl-[acyl-carrier protein] in the cytosol. 3-hydroxyacyl-[acyl-carrier-protein] dehydratase (n-C16:1) (EC 4.2.1.61), encoded by fabZ or fabA.
- H+ + NADH + Trans-3-cis-9-palmitoleoyl-[acyl-carrier protein] -> Cis-hexadec-9-enoyl-[acyl-carrier protein] (n-C16:1) + NAD+ in the cytosol. Enoyl-[acyl-carrier-protein] reductase (NADH) (n-C16:1) (EC 1.3.1.9), no gene assigned.
- H+ + Cis-hexadec-9-enoyl-[acyl-carrier protein] (n-C16:1) + Malonyl-[acyl-carrier protein] -> 3-oxo-cis-vacc-11-enoyl-[acyl-carrier protein] + Acyl carrier protein + CO2 in the cytosol. 3-oxoacyl-[acyl-carrier-protein] synthase (n-C18:1) (EC 2.3.1.179), encoded by fabF or ETEE_RS12240 or ETEE_RS12225.
- 3-oxo-cis-vacc-11-enoyl-[acyl-carrier protein] + H+ + NADPH -> (R)-3-hydroxy-cis-vacc-11-enoyl-[acyl-carrier protein] + NADP+ in the cytosol. 3-oxoacyl-[acyl-carrier-protein] reductase (n-C18:1) (EC 1.1.1.100), encoded by fabG.
- (R)-3-hydroxy-cis-vacc-11-enoyl-[acyl-carrier protein] -> H2O + Trans-3-cis-11-vacceoyl-[acyl-carrier protein] in the cytosol. 3-hydroxyacyl-[acyl-carrier-protein] dehydratase (n-C18:1) (EC 4.2.1.61), encoded by fabZ or fabA.
- H+ + NADH + Trans-3-cis-11-vacceoyl-[acyl-carrier protein] -> NAD+ + Cis-octadec-11-enoyl-[acyl-carrier protein] (n-C18:1) in the cytosol. Enoyl-[acyl-carrier-protein] reductase (NADH) (n-C18:1) (EC 1.3.1.9), no gene assigned.
- Acyl carrier protein + ATP + Tetradecanoate (n-C14:0) -> AMP + Myristoyl-ACP (n-C14:0ACP) + Diphosphate in the cytosol. Acyl-[acyl-carrier-protein] synthetase (n-C14:0) (EC 6.2.1.20), encoded by aas or (acpP and aas).
- H+ + Malonyl-[acyl-carrier protein] + Myristoyl-ACP (n-C14:0ACP) -> 3-Oxohexadecanoyl-[acyl-carrier protein] + Acyl carrier protein + CO2 in the cytosol. 3-oxoacyl-[acyl-carrier-protein] synthase (n-C16:0) (EC 2.3.1.86), encoded by fabB or fabF or ETEE_RS12240 or ETEE_RS12225.
- 3-Oxohexadecanoyl-[acyl-carrier protein] + H+ + NADPH <-> R-3-hydroxypalmitoyl-[acyl-carrier protein] + NADP+ in the cytosol. 3-oxoacyl-[acyl-carrier-protein] reductase (n-C16:0) (EC 2.3.1.86), encoded by fabG.
- R-3-hydroxypalmitoyl-[acyl-carrier protein] -> H2O + Trans-Hexadec-2-enoyl-[acyl-carrier protein] in the cytosol. 3-hydroxyacyl-[acyl-carrier-protein] dehydratase (n-C16:0) (EC 4.2.1.59), encoded by fabZ or fabA.
- H+ + NADPH + Trans-Hexadec-2-enoyl-[acyl-carrier protein] -> NADP+ + Palmitoyl-ACP (n-C16:0ACP) in the cytosol. Enoyl-[acyl-carrier-protein] reductase (NADPH) (n-C16:0) (EC 1.3.1.10), no gene assigned.
- H+ + Malonyl-[acyl-carrier protein] + Palmitoyl-ACP (n-C16:0ACP) -> 3-Oxooctadecanoyl-[acyl-carrier protein] + Acyl carrier protein + CO2 in the cytosol. 3-oxoacyl-[acyl-carrier-protein] synthase (n-C18:0) (EC 2.3.1.41), encoded by fabB or fabF or ETEE_RS12240 or ETEE_RS12225.
- 3-Oxooctadecanoyl-[acyl-carrier protein] + H+ + NADPH <-> (R)-3-Hydroxyoctadecanoyl-[acyl-carrier protein] + NADP+ in the cytosol. 3-oxoacyl-[acyl-carrier-protein] reductase (n-C18:0) (EC 1.1.1.100), encoded by fabG.
- (R)-3-Hydroxyoctadecanoyl-[acyl-carrier protein] -> H2O + Trans-octadec-2-enoyl-[acyl-carrier protein] in the cytosol. 3-hydroxyacyl-[acyl-carrier-protein] dehydratase (n-C18:0) (EC 4.2.1.61), encoded by fabZ or fabA.
- H+ + NADPH + Trans-octadec-2-enoyl-[acyl-carrier protein] -> NADP+ + Octadecanoyl-ACP (n-C18:0ACP) in the cytosol. Enoyl-[acyl-carrier-protein] reductase (NADPH) (n-C18:0) (EC 1.3.1.10), no gene assigned.
- Acyl carrier protein + ATP + Tetradecenoate (n-C14:1) -> AMP + Diphosphate + Cis-tetradec-7-enoyl-[acyl-carrier protein] (n-C14:1) in the cytosol. Acyl-[acyl-carrier-protein] synthetase  (n-C14:1) (EC 6.2.1.20), encoded by aas or (acpP and aas).
- H2O + Cis-tetradec-7-enoyl-[acyl-carrier protein] (n-C14:1) -> Acyl carrier protein + H+ + Tetradecenoate (n-C14:1) in the cytosol. Fatty-acyl-ACP hydrolase (EC 3.1.2.14), encoded by ETEE_RS13120.
- Acyl carrier protein + ATP + Hexadecanoate (n-C16:0) -> AMP + Palmitoyl-ACP (n-C16:0ACP) + Diphosphate in the cytosol. Acyl-[acyl-carrier-protein] synthetase  (n-C16:0) (EC 6.2.1.20), encoded by aas or (acpP and aas).
- H2O + Palmitoyl-ACP (n-C16:0ACP) -> Acyl carrier protein + H+ + Hexadecanoate (n-C16:0) in the cytosol. Fatty-acyl-ACP hydrolase (EC 3.1.2.14), encoded by ETEE_RS13120.
- Acyl carrier protein + ATP + Hexadecenoate (n-C16:1) -> AMP + Cis-hexadec-9-enoyl-[acyl-carrier protein] (n-C16:1) + Diphosphate in the cytosol. Acyl-[acyl-carrier-protein] synthetase  (n-C16:1), encoded by aas or (acpP and aas).
- H2O + Cis-hexadec-9-enoyl-[acyl-carrier protein] (n-C16:1) -> Acyl carrier protein + H+ + Hexadecenoate (n-C16:1) in the cytosol. Fatty-acyl-ACP hydrolase (EC 3.1.2.14), encoded by ETEE_RS13120.
- Acyl carrier protein + ATP + Octadecenoate (n-C18:1) -> AMP + Cis-octadec-11-enoyl-[acyl-carrier protein] (n-C18:1) + Diphosphate in the cytosol. Acyl-[acyl-carrier-protein] synthetase  (n-C18:1), encoded by aas or (acpP and aas).
- Acyl carrier protein + ATP + Octadecanoate (n-C18:0) -> AMP + Octadecanoyl-ACP (n-C18:0ACP) + Diphosphate in the cytosol. Acyl-[acyl-carrier-protein] synthetase  (n-C18:0) (EC 6.2.1.20), encoded by acpP and aas.
- Acyl carrier protein + ATP + Dodecanoate (n-C12:0) -> AMP + Dodecanoyl-ACP (n-C12:0ACP) + Diphosphate in the cytosol. Acyl-[acyl-carrier-protein] synthetase  (n-C12:0) (EC 6.2.1.), encoded by acpP and aas.
- Dodecanoyl-ACP (n-C12:0ACP) + H+ + Malonyl-[acyl-carrier protein] -> 3-Oxotetradecanoyl-[acyl-carrier protein] + Acyl carrier protein + CO2 in the cytosol. 3-oxoacyl-[acyl-carrier-protein] synthase (n-C14:0) (EC 2.3.1.86), encoded by fabB or fabF or ETEE_RS12240 or ETEE_RS12225.
- 3-Oxotetradecanoyl-[acyl-carrier protein] + H+ + NADPH <-> (R)-3-Hydroxytetradecanoyl-[acyl-carrier protein] + NADP+ in the cytosol. 3-oxoacyl-[acyl-carrier-protein] reductase (n-C14:0) (EC 2.3.1.86), encoded by fabG.
- (R)-3-Hydroxytetradecanoyl-[acyl-carrier protein] -> H2O + Trans-Tetradec-2-enoyl-[acyl-carrier protein] in the cytosol. 3-hydroxyacyl-[acyl-carrier-protein] dehydratase (n-C14:0) (EC 4.2.1.59), encoded by fabZ or fabA.
- H+ + NADH + Trans-Tetradec-2-enoyl-[acyl-carrier protein] -> Myristoyl-ACP (n-C14:0ACP) + NAD+ in the cytosol. Enoyl-[acyl-carrier-protein] reductase (NADH) (n-C14:0) (EC 2.3.1.-), no gene assigned.
- H2O + Myristoyl-ACP (n-C14:0ACP) -> Acyl carrier protein + H+ + Tetradecanoate (n-C14:0) in the cytosol. Fatty-acyl-ACP hydrolase (EC 3.1.2.14), encoded by ETEE_RS13120.
- Acyl carrier protein + ATP + Decanoate (n-C10:0) -> AMP + Decanoyl-ACP (n-C10:0ACP) + Diphosphate in the cytosol. Acyl-[acyl-carrier-protein] synthetase  (n-C10:0) (EC 6.2.1.20), encoded by acpP and aas.
- Decanoyl-ACP (n-C10:0ACP) + H+ + Malonyl-[acyl-carrier protein] -> 3-Oxododecanoyl-[acyl-carrier protein] + Acyl carrier protein + CO2 in the cytosol. 3-oxoacyl-[acyl-carrier-protein] synthase (n-C12:0) (EC 2.3.1.86), encoded by fabB or fabF or ETEE_RS12240 or ETEE_RS12225.
- 3-Oxododecanoyl-[acyl-carrier protein] + H+ + NADPH <-> (R)-3-Hydroxydodecanoyl-[acyl-carrier protein] + NADP+ in the cytosol. 3-oxoacyl-[acyl-carrier-protein] reductase (n-C12:0) (EC 2.3.1.86), encoded by fabG.
- (R)-3-Hydroxydodecanoyl-[acyl-carrier protein] -> H2O + Trans-Dodec-2-enoyl-[acyl-carrier protein] in the cytosol. 3-hydroxyacyl-[acyl-carrier-protein] dehydratase (n-C12:0) (EC 4.2.1.59), encoded by fabZ or fabA.
- H+ + NADH + Trans-Dodec-2-enoyl-[acyl-carrier protein] -> Dodecanoyl-ACP (n-C12:0ACP) + NAD+ in the cytosol. Enoyl-[acyl-carrier-protein] reductase (NADH) (n-C12:0) (EC 2.3.1.-), no gene assigned.
- Dodecanoyl-ACP (n-C12:0ACP) + H2O -> Acyl carrier protein + Dodecanoate (n-C12:0) + H+ in the cytosol. Fatty-acyl-ACP hydrolase (EC 3.1.2.21), encoded by ETEE_RS13120.
- Acyl carrier protein + ATP + Octanoate (n-C8:0) -> AMP + Octanoyl-ACP (n-C8:0ACP) + Diphosphate in the cytosol. Acyl-[acyl-carrier-protein] synthetase  (n-C8:0) (EC 6.2.1.), encoded by acpP and aas.
- H2O + Octanoyl-ACP (n-C8:0ACP) -> Acyl carrier protein + H+ + Octanoate (n-C8:0) in the cytosol. Fatty-acyl-ACP hydrolase (EC 3.1.2.21), encoded by ETEE_RS13120.
- Decanoyl-ACP (n-C10:0ACP) + H2O -> Acyl carrier protein + Decanoate (n-C10:0) + H+ in the cytosol. Fatty-acyl-ACP hydrolase (EC 3.1.2.21), encoded by ETEE_RS13120.
- H+ + NADPH + Trans-Hex-2-enoyl-[acyl-carrier protein] -> Hexanoyl-ACP (n-C6:0ACP) + NADP+ in the cytosol. Enoyl-[acyl-carrier-protein] reductase (NADPH) (n-C6:0) (EC 2.3.1.86), no gene assigned.
- 2 D-Alanine + ATP <-> ADP + D-Alanyl-D-alanine + H+ + Phosphate in the cytosol. D-alanine-D-alanine ligase (reversible) (EC 6.3.2.4), encoded by ETEE_RS10970 or ddlA.
- D-Alanyl-D-alanine + ATP + UDP-N-acetylmuramoyl-L-alanyl-D-gamma-glutamyl-meso-2,6-diaminopimelate -> ADP + H+ + Phosphate + UDP-N-acetylmuramoyl-L-alanyl-D-glutamyl-meso-2,6-diaminopimeloyl-D-alanyl-D-alanine in the cytosol. UDP-N-acetylmuramoyl-L-alanyl-D-glutamyl-meso-2,6-diaminopimeloyl-D-alanyl-D-alanine synthetase (EC 6.3.2.10), encoded by murF.
- Undecaprenyl phosphate + UDP-N-acetylmuramoyl-L-alanyl-D-glutamyl-meso-2,6-diaminopimeloyl-D-alanyl-D-alanine -> Undecaprenyl-diphospho-N-acetylmuramoyl-L-alanyl-D-glutamyl-meso-2,6-diaminopimeloyl-D-alanyl-D-alanine + UMP in the cytosol. Phospho-N-acetylmuramoyl-pentapeptide-transferase (meso-2,6-diaminopimelate) (EC 2.7.8.13), encoded by mraY.
- UDP-N-acetyl-D-glucosamine + Undecaprenyl-diphospho-N-acetylmuramoyl-L-alanyl-D-glutamyl-meso-2,6-diaminopimeloyl-D-alanyl-D-alanine -> H+ + Undecaprenyl-diphospho-N-acetylmuramoyl-(N-acetylglucosamine)-L-ala-D-glu-meso-2,6-diaminopimeloyl-D-ala-D-ala + UDP in the cytosol. UDP-N-acetylglucosamine-N-acetylmuramyl-(pentapeptide)pyrophosphoryl-undecaprenol N-acetylglucosamine transferase (EC 2.4.1.227), encoded by murG.
- Ethanolamine -> Acetaldehyde + Ammonium in the cytosol. Ethanolamine ammonia-lyase (EC 4.3.1.7), no gene assigned.
- ATP [cytosol] + CoA [cytosol] + Decanoate (n-C10:0) [periplasm] + H+ [periplasm] -> AMP [cytosol] + Decanoyl-CoA (n-C10:0CoA) [cytosol] + H+ [cytosol] + Diphosphate [cytosol]. Fatty-acid-CoA ligase (decanoate transport via vectoral Co-A coupling), encoded by fadD.
- Decanoyl-CoA (n-C10:0CoA) + H2O -> CoA + Decanoate (n-C10:0) + H+ in the cytosol. Fatty-acid-CoA thioesterase (decanoate) (EC 3.1.2.2), encoded by tesB.
- ATP [cytosol] + CoA [cytosol] + Dodecanoate (n-C12:0) [periplasm] + H+ [periplasm] -> AMP [cytosol] + Dodecanoyl-CoA (n-C12:0CoA) [cytosol] + H+ [cytosol] + Diphosphate [cytosol]. Fatty-acid-CoA ligase (dodecanoate transport via vectoral Co-A coupling), encoded by fadD.
- Dodecanoyl-CoA (n-C12:0CoA) + H2O -> CoA + Dodecanoate (n-C12:0) + H+ in the cytosol. Fatty-acid-CoA thioesterase (dodecanoate) (EC 3.1.2.2), encoded by tesB.
- ATP [cytosol] + CoA [cytosol] + H+ [periplasm] + Tetradecanoate (n-C14:0) [periplasm] -> AMP [cytosol] + H+ [cytosol] + Diphosphate [cytosol] + Tetradecanoyl-CoA (n-C14:0CoA) [cytosol]. Fatty-acid-CoA ligase (tetradecanoate transport via vectoral Co-A coupling), encoded by fadD.
- H2O + Tetradecanoyl-CoA (n-C14:0CoA) -> CoA + H+ + Tetradecanoate (n-C14:0) in the cytosol. Fatty-acid-CoA thioesterase (tetradecanoate) (EC 3.1.2.2), encoded by ETEE_RS17895 or tesB.
- ATP [cytosol] + CoA [cytosol] + H+ [periplasm] + Tetradecenoate (n-C14:1) [periplasm] -> AMP [cytosol] + H+ [cytosol] + Diphosphate [cytosol] + Tetradecenoyl-CoA (n-C14:1CoA) [cytosol]. Fatty-acid-CoA ligase (tetradecenoate transport via vectoral Co-A coupling), encoded by fadD.
- H2O + Tetradecenoyl-CoA (n-C14:1CoA) -> CoA + H+ + Tetradecenoate (n-C14:1) in the cytosol. Fatty-acid-CoA thioesterase (tetradecenoate), encoded by tesB.
- ATP [cytosol] + CoA [cytosol] + H+ [periplasm] + Hexadecanoate (n-C16:0) [periplasm] -> AMP [cytosol] + H+ [cytosol] + Palmitoyl-CoA (n-C16:0CoA) [cytosol] + Diphosphate [cytosol]. Fatty-acid-CoA ligase (hexadecanoate transport via vectoral Co-A coupling), encoded by fadD.
- H2O + Palmitoyl-CoA (n-C16:0CoA) -> CoA + H+ + Hexadecanoate (n-C16:0) in the cytosol. Fatty-acid-CoA thioesterase (hexadecanoate) (EC 3.1.2.22), encoded by ETEE_RS17895 or tesB.
- ATP [cytosol] + CoA [cytosol] + H+ [periplasm] + Hexadecenoate (n-C16:1) [periplasm] -> AMP [cytosol] + H+ [cytosol] + Hexadecenoyl-CoA (n-C16:1CoA) [cytosol] + Diphosphate [cytosol]. Fatty-acid-CoA ligase (hexadecenoate transport via vectoral Co-A coupling), encoded by fadD.
- H2O + Hexadecenoyl-CoA (n-C16:1CoA) -> CoA + H+ + Hexadecenoate (n-C16:1) in the cytosol. Fatty-acid-CoA thioesterase (hexadecenoate), encoded by ETEE_RS17895 or tesB.
- ATP [cytosol] + CoA [cytosol] + H+ [periplasm] + Octadecanoate (n-C18:0) [periplasm] -> AMP [cytosol] + H+ [cytosol] + Diphosphate [cytosol] + Stearoyl-CoA (n-C18:0CoA) [cytosol]. Fatty-acid-CoA ligase (octadecanoate transport via vectoral Co-A coupling), encoded by fadD.
- H2O + Stearoyl-CoA (n-C18:0CoA) -> CoA + H+ + Octadecanoate (n-C18:0) in the cytosol. Fatty-acid-CoA thioesterase (octadecanoate) (EC 3.1.2.2), encoded by tesB.
- ATP [cytosol] + CoA [cytosol] + H+ [periplasm] + Octadecenoate (n-C18:1) [periplasm] -> AMP [cytosol] + H+ [cytosol] + Octadecenoyl-CoA (n-C18:1CoA) [cytosol] + Diphosphate [cytosol]. Fatty-acid-CoA ligase (octadecenoate transport via vectoral Co-A coupling), encoded by fadD.
- H2O + Octadecenoyl-CoA (n-C18:1CoA) -> CoA + H+ + Octadecenoate (n-C18:1) in the cytosol. Fatty-acid-CoA thioesterase (octadecenoate), encoded by tesB.
- ATP [cytosol] + CoA [cytosol] + H+ [periplasm] + Hexanoate (n-C6:0) [periplasm] -> AMP [cytosol] + H+ [cytosol] + Hexanoyl-CoA (n-C6:0CoA) [cytosol] + Diphosphate [cytosol]. Fatty-acid-CoA ligase (hexanoate transport via vectoral Co-A coupling), encoded by fadD.
- H2O + Hexanoyl-CoA (n-C6:0CoA) -> CoA + H+ + Hexanoate (n-C6:0) in the cytosol. Fatty-acid-CoA thioesterase (hexanoate), encoded by tesB.
- ATP [cytosol] + CoA [cytosol] + H+ [periplasm] + Octanoate (n-C8:0) [periplasm] -> AMP [cytosol] + H+ [cytosol] + Octanoyl-CoA (n-C8:0CoA) [cytosol] + Diphosphate [cytosol]. Fatty-acid-CoA ligase (octanoate transport via vectoral Co-A coupling), encoded by fadD.
- H2O + Octanoyl-CoA (n-C8:0CoA) -> CoA + H+ + Octanoate (n-C8:0) in the cytosol. Fatty-acid-CoA thioesterase (octanoate), encoded by tesB.
- Acetyl-CoA + D-Glucosamine 1-phosphate -> N-Acetyl-D-glucosamine 1-phosphate + CoA + H+ in the cytosol. Glucosamine-1-phosphate N-acetyltransferase (EC 2.3.1.157), encoded by glmU.
- N-Acetyl-D-glucosamine 1-phosphate + H+ + UTP -> Diphosphate + UDP-N-acetyl-D-glucosamine in the cytosol. UDP-N-acetylglucosamine diphosphorylase (EC 2.7.7.23), encoded by glmU.
- UDP-N-acetyl-D-glucosamine + Undecaprenyl phosphate -> UMP + Undecaprenyl diphospho N-acetyl-glucosamine in the cytosol. UDP-N-acetylglucosamine:undecaprenylphosphate N-acetylglucosamine -1-phosphate transferase, encoded by wecA.
- UDP-N-acetyl-D-mannosaminouronate + Undecaprenyl diphospho N-acetyl-glucosamine -> H+ + UDP + Undecaprenyl-diphospho-N-acetylglucosamine-N-acetylmannosaminuronate in the cytosol. UDP-N-acetyl-D-mannosaminuronic acid transferase (EC 2.4.1.180), encoded by wecG.
- DTDP-4-acetamido-4,6-dideoxy-D-galactose + Undecaprenyl-diphospho-N-acetylglucosamine-N-acetylmannosaminuronate -> DTDP + H+ + Undecaprenyl-diphospho N-acetylglucosamine-N-acetylmannosaminuronate-N-acetamido-4,6-dideoxy-D-galactose in the cytosol. DTDP-N-4-acetamido-4,6-dideoxy-D-galactose transferase (EC 2.4.1.325), encoded by ETEE_RS08380 or wzyE.
- UDP-N-acetyl-D-glucosamine <-> UDP-N-acetyl-D-mannosamine in the cytosol. UDP-N-acetylglucosamine 2-epimerase (EC 5.1.3.14), encoded by wecB.
- H2O + 2 NAD+ + UDP-N-acetyl-D-mannosamine -> 3 H+ + 2 NADH + UDP-N-acetyl-D-mannosaminouronate in the cytosol. UDP-N-acetyl-D-mannosamine oxidoreductase (EC 1.1.1.336), encoded by wecC.
- Phosphoenolpyruvate + UDP-N-acetyl-D-glucosamine -> Phosphate + UDP-N-acetyl-3-O-(1-carboxyvinyl)-D-glucosamine in the cytosol. UDP-N-acetylglucosamine 1-carboxyvinyltransferase (EC 2.5.1.7), encoded by murA.
- H+ + NADPH + UDP-N-acetyl-3-O-(1-carboxyvinyl)-D-glucosamine -> NADP+ + UDP-N-acetylmuramate in the cytosol. UDP-N-acetylenolpyruvoylglucosamine reductase (EC 1.3.1.98), encoded by murB.
- L-Alanine + ATP + UDP-N-acetylmuramate -> ADP + H+ + Phosphate + UDP-N-acetylmuramoyl-L-alanine in the cytosol. UDP-N-acetylmuramoyl-L-alanine synthetase (EC 6.3.2.8), encoded by murC.
- ATP + D-Glutamate + UDP-N-acetylmuramoyl-L-alanine -> ADP + H+ + Phosphate + UDP-N-acetylmuramoyl-L-alanyl-D-glutamate in the cytosol. UDP-N-acetylmuramoyl-L-alanyl-D-glutamate synthetase (EC 6.3.2.9), encoded by murD.
- Meso-2,6-Diaminoheptanedioate + ATP + UDP-N-acetylmuramoyl-L-alanyl-D-glutamate -> ADP + H+ + Phosphate + UDP-N-acetylmuramoyl-L-alanyl-D-gamma-glutamyl-meso-2,6-diaminopimelate in the cytosol. UDP-N-acetylmuramoyl-L-alanyl-D-glutamyl-meso-2,6-diaminopimelate synthetase (EC 6.3.2.13), encoded by murE.
- DTTP + D-Glucose 1-phosphate + H+ -> DTDPglucose + Diphosphate in the cytosol. Glucose-1-phosphate thymidylyltransferase (EC 2.7.7.24), encoded by rfbA.
- DTDPglucose -> DTDP-4-dehydro-6-deoxy-D-glucose + H2O in the cytosol. DTDPglucose 4,6-dehydratase (EC 4.2.1.46), encoded by ETEE_RS01835 or rfbB.
- DTDP-4-dehydro-6-deoxy-D-glucose + L-Glutamate -> 2-Oxoglutarate + DTDP-4-amino-4,6-dideoxy-D-galactose in the cytosol. DTDP-4-amino-4,6-dideoxy-D-glucose transaminase (EC 2.6.1.59), encoded by rffA.
- Acetyl-CoA + DTDP-4-amino-4,6-dideoxy-D-galactose -> CoA + DTDP-4-acetamido-4,6-dideoxy-D-galactose + H+ in the cytosol. DTDP-4-amino-4,6-dideoxy-D-glucose acetyltransferase (EC 2.3.1.210), encoded by rffC.
- DTDP-4-dehydro-6-deoxy-D-glucose -> DTDP-4-dehydro-6-deoxy-L-mannose in the cytosol. DTDP-4-dehydrorhamnose 3,5-epimerase (EC 5.1.3.13), no gene assigned.
- DTDP-4-dehydro-6-deoxy-L-mannose + H+ + NADPH -> DTDP-L-rhamnose + NADP+ in the cytosol. DTDP-4-dehydrorhamnose reductase (EC 1.1.1.133), no gene assigned.
- D-Glucose 1-phosphate + H+ + UTP -> Diphosphate + UDPglucose in the cytosol. UTP-glucose-1-phosphate uridylyltransferase (irreversible) (EC 2.7.7.9), encoded by galU or ETEE_RS14280.
- H2O + 2 NAD+ + UDPglucose -> 3 H+ + 2 NADH + UDP-D-glucuronate in the cytosol. UDPglucose 6-dehydrogenase (EC 1.1.1.22), encoded by ugd.
- D-Fructose 6-phosphate + L-Glutamine -> D-Glucosamine 6-phosphate + L-Glutamate in the cytosol. Glutamine-fructose-6-phosphate transaminase (EC 2.6.1.16), encoded by glmS.
- D-Glucosamine 1-phosphate <-> D-Glucosamine 6-phosphate in the cytosol. Phosphoglucosamine mutase (EC 5.4.2.10), encoded by WP_000251875.1 or glmM.
- D-Glutamate <-> L-Glutamate in the cytosol. Glutamate racemase (EC 5.1.1.3), encoded by murI.
- H2O + 1D-myo-Inositol 1-phosphate -> Myo-Inositol + Phosphate in the cytosol. Myo-inositol 1-phosphatase (EC 3.1.3.25), encoded by suhB.
- H2O + 0.02 Phosphatidylglycerol (Ecoli) -> H+ + 0.36 Hexadecanoate (n-C16:0) + 0.07 Hexadecenoate (n-C16:1) + 0.5 Octadecenoate (n-C18:1) + 0.02 Tetradecanoate (n-C14:0) + 0.05 Tetradecenoate (n-C14:1) + 0.02 Acyl-glycerophosphoglycerol (E.coli) in the cytosol. Phospholipase A (phosphatidylglycerol), encoded by pldA.
- H2O + 0.02 Acyl-glycerophosphoglycerol (E.coli) -> Glycerophosphoglycerol + H+ + 0.36 Hexadecanoate (n-C16:0) + 0.07 Hexadecenoate (n-C16:1) + 0.5 Octadecenoate (n-C18:1) + 0.02 Tetradecanoate (n-C14:0) + 0.05 Tetradecenoate (n-C14:1) in the cytosol. Lysophospholipase L (acyl-glycerophosphoglycerol), encoded by WP_034163972.1.
- H2O + 0.02 Phosphatidylethanolamine (ecoli) -> H+ + 0.36 Hexadecanoate (n-C16:0) + 0.07 Hexadecenoate (n-C16:1) + 0.5 Octadecenoate (n-C18:1) + 0.02 Tetradecanoate (n-C14:0) + 0.05 Tetradecenoate (n-C14:1) + 0.02 Acyl-glycerophosphoethanolamine (E.coli) in the cytosol. Phosphlipase A (phosphatidylethanolamine), encoded by pldA.
- H2O + 0.02 Acyl-glycerophosphoethanolamine (E.coli) -> Sn-Glycero-3-phosphoethanolamine + H+ + 0.36 Hexadecanoate (n-C16:0) + 0.07 Hexadecenoate (n-C16:1) + 0.5 Octadecenoate (n-C18:1) + 0.02 Tetradecanoate (n-C14:0) + 0.05 Tetradecenoate (n-C14:1) in the cytosol. Lysophospholipase L (acyl-glycerophosphoethanolamine), encoded by WP_034163972.1.
- H2O + Undecaprenyl diphosphate -> H+ + Phosphate + Undecaprenyl phosphate in the cytosol. Undecaprenyl-diphosphatase, encoded by ybjG or bacA or ETEE_RS00345.
- Undecaprenyl phosphate + Uridine 5''-diphospho-{beta}-4-deoxy-4-amino-L-arabinose -> Undecaprenyl phosphate-4-amino-4-deoxy-L-arabinose + UDP in the cytosol. Undecaprenyl phosphate 4-amino-4-deoxy L-arabinose synthase, encoded by arnC.
- H2O + Undecaprenyl diphosphate -> H+ + Phosphate + Undecaprenyl phosphate in the periplasm. Undecaprenyl-diphosphatase (periplasm), encoded by ybjG or bacA or ETEE_RS00345.
- GDP-D-mannose + H2O -> GMP + 2 H+ + D-Mannose 1-phosphate in the cytosol. GDP-mannose phyrophosphatase (EC 3.6.1.21), encoded by nudK.
- GDP + H+ + D-Mannose 1-phosphate -> GDP-D-mannose + Phosphate in the cytosol. Mannose-1-phosphate guanylyltransferase (GDP) (EC 2.7.7.22), no gene assigned.

Subsystem: Cell Envelope Biosynthesis